2702.445 (emmamglass/bacterialvaginosis_interactions): Tyrosine metabolism
Organism: Gardnerella vaginalis
3 reactions and 4 genes.
The model file names no subsystems; reactions are grouped by the subsystem or pathway that their identifiers have in BiGG, VMH, KEGG or MetaCyc, so a group may be only a fragment of its pathway.
Identifiers like mtv:RVBD_0781 are KEGG genes, often of other species, which seem to stand in for this genome's matching genes.

1. 3,4-Dihydroxy-L-Phenylalanine:Oxygen 4,5-Oxidoreductase (Recyclizing), EC 1.13.11.-, 1.13.11.29
   O2 + L-Dopa => 4-(L-Alanin-3-yl)-2-hydroxy-cis,cis-muconate 6-semialdehyde + H+  (cytosol)
   Genes: mtv:RVBD_0781

2. 3,4-Dihydroxyphenylglycolaldehyde Reductase, EC 1.1.1.1
   3,4-Dihydroxymandelaldehyde + NADH + H+ <=> 3,4-Dihydroxyphenylethyleneglycol + NAD  (cytosol)
   Genes: gvh:HMPREF9231_0240 or gvg:HMPREF0421_20841

3. 3-(4-Hydroxyphenyl)pyruvate keto-enol-isomerase, EC 5.3.2.1
   p-hydroxyphenylpyruvate => 4-Hydroxy-enol-phenylpyruvate  (cytosol)
   Genes: sye:Syncc9902_1470